blankName (saracardoso/Metabolic_Models): Transport reactions (part 5 of 21)
Organism: Homo sapiens
4034 reactions and 586 genes.

reaction | equation | compartment | EC | gene rule | PMID
MAR05613 | alanine [extracellular] + Na+ [extracellular] + valine [cytosol] → alanine [cytosol] + Na+ [cytosol] + valine [extracellular] | several | - | SLC7A6 or SLC7A5 | 14770309, 14770310 Closed in the default model.
MAR05618 | alanine [cytosol] + glutamine [extracellular] + Na+ [extracellular] → alanine [extracellular] + glutamine [cytosol] + Na+ [cytosol] | several | - | SLC7A6 or SLC1A5 | 14770309, 14770310 Closed in the default model.
MAR05614 | alanine [extracellular] + Na+ [extracellular] + threonine [cytosol] → alanine [cytosol] + Na+ [cytosol] + threonine [extracellular] | several | - | SLC7A6 or SLC1A5 or SLC1A4 | 14770309, 14770310 Closed in the default model.
MAR05633 | alanine [cytosol] + Na+ [extracellular] + serine [extracellular] → alanine [extracellular] + Na+ [cytosol] + serine [cytosol] | several | - | SLC7A6 or SLC1A5 or SLC1A4 | 14770309, 14770310 Closed in the default model.
MAR05615 | alanine [extracellular] + homoserine [cytosol] + Na+ [extracellular] → alanine [cytosol] + homoserine [extracellular] + Na+ [cytosol] | several | - | SLC7A6 or SLC7A5 | 14770309, 14770310 Closed in the default model.
MAR05648 | alanine [cytosol] + methionine [extracellular] + Na+ [extracellular] → alanine [extracellular] + methionine [cytosol] + Na+ [cytosol] | several | - | SLC7A6 or SLC7A5 | 14770309, 14770310 Closed in the default model.
MAR05616 | alanine [extracellular] + isoleucine [cytosol] + Na+ [extracellular] → alanine [cytosol] + isoleucine [extracellular] + Na+ [cytosol] | several | - | SLC7A6 or SLC7A5 | 14770309, 14770310 Closed in the default model.
MAR05663 | alanine [cytosol] + Na+ [extracellular] + tryptophan [extracellular] → alanine [extracellular] + Na+ [cytosol] + tryptophan [cytosol] | several | - | SLC7A6 or SLC7A5 | 14770309, 14770310 Closed in the default model.
MAR05832 | alanine [extracellular] + lysine [cytosol] + Na+ [extracellular] → alanine [cytosol] + lysine [extracellular] + Na+ [cytosol] | several | - | SLC7A6 | 14770309, 14770310 Closed in the default model.
MAR05678 | alanine [cytosol] + Na+ [extracellular] + phenylalanine [extracellular] → alanine [extracellular] + Na+ [cytosol] + phenylalanine [cytosol] | several | - | SLC7A6 | 14770309, 14770310 Closed in the default model.
MAR05833 | alanine [extracellular] + arginine [cytosol] + Na+ [extracellular] → alanine [cytosol] + arginine [extracellular] + Na+ [cytosol] | several | - | SLC7A6 | 14770309, 14770310 Closed in the default model.
MAR05693 | alanine [cytosol] + Na+ [extracellular] + tyrosine [extracellular] → alanine [extracellular] + Na+ [cytosol] + tyrosine [cytosol] | several | - | SLC7A6 | 14770309, 14770310 Closed in the default model.
MAR05834 | alanine [extracellular] + Na+ [extracellular] + ornithine [cytosol] → alanine [cytosol] + Na+ [cytosol] + ornithine [extracellular] | several | - | SLC7A6 | 14770309, 14770310 Closed in the default model.
MAR05708 | alanine [cytosol] + cysteine [extracellular] + Na+ [extracellular] → alanine [extracellular] + cysteine [cytosol] + Na+ [cytosol] | several | - | SLC7A6 or SLC1A5 or SLC1A4 | 14770309, 14770310 Closed in the default model.
MAR05835 | alanine [extracellular] + histidine [cytosol] + Na+ [extracellular] → alanine [cytosol] + histidine [extracellular] + Na+ [cytosol] | several | - | SLC7A6 | 14770309, 14770310 Closed in the default model.
MAR05723 | alanine [cytosol] + leucine [extracellular] + Na+ [extracellular] → alanine [extracellular] + leucine [cytosol] + Na+ [cytosol] | several | - | SLC7A6 | 14770309, 14770310 Closed in the default model.
MAR05836 | alanine [extracellular] + citrulline [cytosol] + Na+ [extracellular] → alanine [cytosol] + citrulline [extracellular] + Na+ [cytosol] | several | - | SLC7A6 | 14770309, 14770310 Closed in the default model.
MAR05738 | alanine [cytosol] + Na+ [extracellular] + proline [extracellular] → alanine [extracellular] + Na+ [cytosol] + proline [cytosol] | several | - | SLC7A6 | 14770309, 14770310 Closed in the default model.
MAR06372 | alanine [extracellular] + H+ [extracellular] → alanine [cytosol] + H+ [cytosol] | several | - | SLC36A1 or SLC36A4 or SLC36A3 or SLC36A2 | 12748860 Closed in the default model.
MAR05753 | alanine [cytosol] + asparagine [extracellular] + Na+ [extracellular] → alanine [extracellular] + asparagine [cytosol] + Na+ [cytosol] | several | - | SLC7A6 or SLC1A5 | 14770309, 14770310 Closed in the default model.
MAR09605 | alanine [extracellular] + H+ [cytosol] + Na+ [extracellular] → alanine [cytosol] + H+ [extracellular] + Na+ [cytosol] | several | - | SLC38A5 | -
MAR05768 | alanine [cytosol] + Na+ [extracellular] + valine [extracellular] → alanine [extracellular] + Na+ [cytosol] + valine [cytosol] | several | - | SLC7A6 | 14770309, 14770310 Closed in the default model.
MAR06863: Transport of Alanine by Y+Lat1 Or Y+Lat2 with Symporter of H | alanine [extracellular] + arginine [cytosol] + H+ [extracellular] → alanine [cytosol] + arginine [extracellular] + H+ [cytosol] | several | - | (SLC7A6 and SLC3A2) or (SLC7A7 and SLC3A2) | 11546643, 18195088
MAR05783 | alanine [cytosol] + Na+ [extracellular] + threonine [extracellular] → alanine [extracellular] + Na+ [cytosol] + threonine [cytosol] | several | - | SLC7A6 or SLC1A5 or SLC1A4 | 14770309, 14770310 Closed in the default model.
MAR07753: Transport of Hydroxy-Proline | alanine [extracellular] + Na+ [extracellular] + trans-4-hydroxy-L-proline [cytosol] → alanine [cytosol] + Na+ [cytosol] + trans-4-hydroxy-L-proline [extracellular] | several | - | SLC1A4 | 14502423, 17475673 Closed in the default model.
MAR05798 | alanine [cytosol] + homoserine [extracellular] + Na+ [extracellular] → alanine [extracellular] + homoserine [cytosol] + Na+ [cytosol] | several | - | SLC7A6 | 14770309, 14770310 Closed in the default model.
MAR09869: Alanine Transport by B0At3 | alanine [extracellular] + chloride [extracellular] + Na+ [extracellular] → alanine [cytosol] + chloride [cytosol] + Na+ [cytosol] | several | - | CLTRN and SLC6A18 | - Closed in the default model.
MAR05813 | alanine [cytosol] + isoleucine [extracellular] + Na+ [extracellular] → alanine [extracellular] + isoleucine [cytosol] + Na+ [cytosol] | several | - | SLC7A6 | 14770309, 14770310 Closed in the default model.
MAR05092 | isoleucine [cytosol] → isoleucine [extracellular] | several | - | (SLC7A8 and SLC3A2) or SLC7A2 or SLC7A5 or SLC36A1 or SLC7A1 or SLC43A1 or SLC7A7 or SLC7A3 or SLC43A2 | 12930836, 16288981, 911815, 10049700, 10574970, 11389679, 11557028, 11564694, 12824232, 14574404 Closed in the default model.
MAR05316 | isoleucine [extracellular] + Na+ [extracellular] → isoleucine [cytosol] + Na+ [cytosol] | several | - | SLC6A15 or SLC6A19 or SLC6A14 | 12930836, 17322374 Closed in the default model.
MAR05511 | isoleucine [cytosol] + serine [extracellular] → isoleucine [extracellular] + serine [cytosol] | several | - | SLC7A5 | 14770309, 14770310 Closed in the default model.
MAR05472 | glycine [cytosol] + isoleucine [extracellular] → glycine [extracellular] + isoleucine [cytosol] | several | - | SLC7A5 | 14770309, 14770310 Closed in the default model.
MAR05076 | glycine [extracellular] → glycine [cytosol] | several | - | (SLC7A8 and SLC3A2) or SLC7A2 or SLC7A5 or SLC36A1 or SLC7A10 or SLC7A1 or SLC43A1 or SLC7A7 or SLC6A18 or SLC7A3 or SLC43A2 | 12930836, 16288981, 911815, 10049700, 10574970, 11389679, 11557028, 11564694, 12824232, 14574404 Closed in the default model.
MAR05460 | glycine [cytosol] + serine [extracellular] ⇌ glycine [extracellular] + serine [cytosol] | several | - | SLC7A5 or SLC7A10 or SLC3A2 | 14770309, 14770310
MAR05320 | glycine [extracellular] + Na+ [extracellular] → glycine [cytosol] + Na+ [cytosol] | several | - | SLC38A1 or SLC38A2 or SLC38A4 or SLC6A19 or SLC6A14 | 12845534, 10823827, 11452978, 15632147 Closed in the default model.
MAR05461 | glycine [cytosol] + methionine [extracellular] → glycine [extracellular] + methionine [cytosol] | several | - | SLC7A5 | 14770309, 14770310 Closed in the default model.
MAR05459 | glutamine [cytosol] + glycine [extracellular] → glutamine [extracellular] + glycine [cytosol] | several | - | SLC7A5 | 14770309, 14770310 Closed in the default model.
MAR05308 | glutamine [extracellular] + Na+ [extracellular] → glutamine [cytosol] + Na+ [cytosol] | several | - | SLC6A15 or SLC1A5 or SLC38A1 or SLC38A2 or SLC38A4 or SLC6A19 or SLC6A14 | 12845534, 10823827, 11452978, 15632147 Closed in the default model.
MAR05078 | glutamine [cytosol] → glutamine [extracellular] | several | - | (SLC7A8 and SLC3A2) or SLC7A2 or SLC7A5 or SLC36A1 or SLC7A1 or SLC43A1 or SLC7A7 or SLC7A3 or SLC43A2 | 12930836, 16288981, 911815, 10049700, 10574970, 11389679, 11557028, 11564694, 12824232, 14574404 Closed in the default model.
MAR05310 | glutamine [extracellular] + H+ [cytosol] + 2 Na+ [extracellular] → glutamine [cytosol] + H+ [extracellular] + 2 Na+ [cytosol] | several | - | SLC38A5 or SLC38A3 | - Closed in the default model.
MAR05487 | glutamine [cytosol] + serine [extracellular] ⇌ glutamine [extracellular] + serine [cytosol] | several | - | SLC7A5 or SLC7A10 or SLC3A2 | 14770309, 14770310
MAR05492 | cysteine [cytosol] + glutamine [extracellular] → cysteine [extracellular] + glutamine [cytosol] | several | - | (SLC7A10 and SLC3A2) or (SLC7A5 and SLC3A2) | 14770309, 14770310 Closed in the default model.
MAR05084 | cysteine [extracellular] → cysteine [cytosol] | several | - | (SLC7A8 and SLC3A2) or SLC7A2 or SLC7A5 or SLC36A1 or SLC7A10 or SLC7A1 or SLC43A1 or SLC7A7 or SLC7A3 or SLC43A2 | 12930836, 16288981, 911815, 10049700, 10574970, 11389679, 11557028, 11564694, 12824232, 14574404 Closed in the default model.
MAR05465 | cysteine [cytosol] + glycine [extracellular] ⇌ cysteine [extracellular] + glycine [cytosol] | several | - | (SLC7A8 and SLC3A2) or SLC7A5 | 14770309, 14770310
MAR05550 | cysteine [extracellular] + leucine [cytosol] → cysteine [cytosol] + leucine [extracellular] | several | - | SLC7A9 and SLC3A1 | 14770309, 14770310 Closed in the default model.
MAR05504 | cysteine [cytosol] + serine [extracellular] → cysteine [extracellular] + serine [cytosol] | several | - | SLC7A5 | 14770309, 14770310 Closed in the default model.
MAR05552 | asparagine [cytosol] + cysteine [extracellular] → asparagine [extracellular] + cysteine [cytosol] | several | - | SLC7A5 | 14770309, 14770310 Closed in the default model.
MAR05088 | asparagine [extracellular] → asparagine [cytosol] | several | - | (SLC7A8 and SLC3A2) or SLC7A2 or SLC7A5 or SLC36A1 or SLC7A1 or SLC43A1 or SLC7A7 or SLC7A3 or SLC43A2 | 12930836, 16288981, 911815, 10049700, 10574970, 11389679, 11557028, 11564694, 12824232, 14574404 Closed in the default model.
MAR05468 | asparagine [cytosol] + glycine [extracellular] → asparagine [extracellular] + glycine [cytosol] | several | - | SLC7A5 | 14770309, 14770310 Closed in the default model.
MAR05311 | asparagine [extracellular] + Na+ [extracellular] → asparagine [cytosol] + Na+ [cytosol] | several | - | SLC6A15 or SLC38A1 or SLC38A2 or SLC38A4 or SLC6A14 | 12845534, 10823827, 11452978, 15632147 Closed in the default model.
MAR05495 | asparagine [cytosol] + glutamine [extracellular] → asparagine [extracellular] + glutamine [cytosol] | several | - | SLC7A5 | 14770309, 14770310 Closed in the default model.
MAR05313 | asparagine [extracellular] + H+ [cytosol] + 2 Na+ [extracellular] → asparagine [cytosol] + H+ [extracellular] + 2 Na+ [cytosol] | several | - | SLC38A5 or SLC38A3 | - Closed in the default model.
MAR05507 | asparagine [cytosol] + serine [extracellular] → asparagine [extracellular] + serine [cytosol] | several | - | SLC7A5 | 14770309, 14770310 Closed in the default model.
MAR05752 | asparagine [extracellular] + glycine [cytosol] + Na+ [extracellular] → asparagine [cytosol] + glycine [extracellular] + Na+ [cytosol] | several | - | SLC7A6 | 14770309, 14770310 Closed in the default model.
MAR05518 | asparagine [cytosol] + methionine [extracellular] → asparagine [extracellular] + methionine [cytosol] | several | - | SLC7A5 | 14770309, 14770310 Closed in the default model.
MAR05754 | asparagine [extracellular] + glutamine [cytosol] + Na+ [extracellular] → asparagine [cytosol] + glutamine [extracellular] + Na+ [cytosol] | several | - | SLC7A6 or SLC1A5 | 14770309, 14770310 Closed in the default model.
MAR05528 | asparagine [cytosol] + tryptophan [extracellular] → asparagine [extracellular] + tryptophan [cytosol] | several | - | SLC7A5 or ABCA1 | 14770309, 14770310 Closed in the default model.
MAR05755 | asparagine [extracellular] + Na+ [extracellular] + serine [cytosol] → asparagine [cytosol] + Na+ [cytosol] + serine [extracellular] | several | - | SLC7A6 or SLC1A5 | 14770309, 14770310 Closed in the default model.
MAR05537 | asparagine [cytosol] + phenylalanine [extracellular] → asparagine [extracellular] + phenylalanine [cytosol] | several | - | SLC7A5 or ABCA1 | 14770309, 14770310 Closed in the default model.
MAR05756 | asparagine [extracellular] + methionine [cytosol] + Na+ [extracellular] → asparagine [cytosol] + methionine [extracellular] + Na+ [cytosol] | several | - | SLC7A6 | 14770309, 14770310 Closed in the default model.
MAR05545 | asparagine [cytosol] + tyrosine [extracellular] → asparagine [extracellular] + tyrosine [cytosol] | several | - | SLC7A5 | 14770309, 14770310 Closed in the default model.
MAR05757 | asparagine [extracellular] + Na+ [extracellular] + tryptophan [cytosol] → asparagine [cytosol] + Na+ [cytosol] + tryptophan [extracellular] | several | - | SLC7A6 | 14770309, 14770310 Closed in the default model.
MAR05558 | asparagine [cytosol] + leucine [extracellular] → asparagine [extracellular] + leucine [cytosol] | several | - | SLC7A5 | 14770309, 14770310 Closed in the default model.
MAR05758 | asparagine [extracellular] + Na+ [extracellular] + phenylalanine [cytosol] → asparagine [cytosol] + Na+ [cytosol] + phenylalanine [extracellular] | several | - | SLC7A6 | 14770309, 14770310 Closed in the default model.
MAR05563 | asparagine [cytosol] + proline [extracellular] → asparagine [extracellular] + proline [cytosol] | several | - | SLC7A5 | 14770309, 14770310 Closed in the default model.
MAR05759 | asparagine [extracellular] + Na+ [extracellular] + tyrosine [cytosol] → asparagine [cytosol] + Na+ [cytosol] + tyrosine [extracellular] | several | - | SLC7A6 | 14770309, 14770310 Closed in the default model.
MAR05568 | asparagine [cytosol] + valine [extracellular] → asparagine [extracellular] + valine [cytosol] | several | - | SLC7A5 | 14770309, 14770310 Closed in the default model.
MAR05760 | asparagine [extracellular] + cysteine [cytosol] + Na+ [extracellular] → asparagine [cytosol] + cysteine [extracellular] + Na+ [cytosol] | several | - | SLC7A6 or SLC1A5 | 14770309, 14770310
MAR05569 | asparagine [cytosol] + threonine [extracellular] → asparagine [extracellular] + threonine [cytosol] | several | - | SLC7A5 | 14770309, 14770310 Closed in the default model.
MAR05761 | asparagine [extracellular] + leucine [cytosol] + Na+ [extracellular] → asparagine [cytosol] + leucine [extracellular] + Na+ [cytosol] | several | - | SLC7A6 | 14770309, 14770310 Closed in the default model.
MAR05570 | asparagine [cytosol] + homoserine [extracellular] → asparagine [extracellular] + homoserine [cytosol] | several | - | SLC7A5 | 14770309, 14770310 Closed in the default model.
MAR05762 | asparagine [extracellular] + Na+ [extracellular] + proline [cytosol] → asparagine [cytosol] + Na+ [cytosol] + proline [extracellular] | several | - | SLC7A6 | 14770309, 14770310 Closed in the default model.
MAR05571 | asparagine [cytosol] + isoleucine [extracellular] → asparagine [extracellular] + isoleucine [cytosol] | several | - | SLC7A5 | 14770309, 14770310 Closed in the default model.
MAR05763 | asparagine [extracellular] + Na+ [extracellular] + valine [cytosol] → asparagine [cytosol] + Na+ [cytosol] + valine [extracellular] | several | - | SLC7A6 | 14770309, 14770310 Closed in the default model.
MAR05597 | asparagine [cytosol] + glycine [extracellular] + Na+ [extracellular] → asparagine [extracellular] + glycine [cytosol] + Na+ [cytosol] | several | - | SLC7A6 or SLC7A5 | 14770309, 14770310 Closed in the default model.
MAR05764 | asparagine [extracellular] + Na+ [extracellular] + threonine [cytosol] → asparagine [cytosol] + Na+ [cytosol] + threonine [extracellular] | several | - | SLC7A6 or SLC1A5 | 14770309, 14770310 Closed in the default model.
MAR05627 | asparagine [cytosol] + glutamine [extracellular] + Na+ [extracellular] → asparagine [extracellular] + glutamine [cytosol] + Na+ [cytosol] | several | - | SLC7A6 or SLC1A5 | 14770309, 14770310 Closed in the default model.
MAR05765 | asparagine [extracellular] + homoserine [cytosol] + Na+ [extracellular] → asparagine [cytosol] + homoserine [extracellular] + Na+ [cytosol] | several | - | SLC7A6 | 14770309, 14770310 Closed in the default model.
MAR05642 | asparagine [cytosol] + Na+ [extracellular] + serine [extracellular] → asparagine [extracellular] + Na+ [cytosol] + serine [cytosol] | several | - | SLC7A6 or SLC1A5 | 14770309, 14770310 Closed in the default model.
MAR05766 | asparagine [extracellular] + isoleucine [cytosol] + Na+ [extracellular] → asparagine [cytosol] + isoleucine [extracellular] + Na+ [cytosol] | several | - | SLC7A6 | 14770309, 14770310 Closed in the default model.
MAR05657 | asparagine [cytosol] + methionine [extracellular] + Na+ [extracellular] → asparagine [extracellular] + methionine [cytosol] + Na+ [cytosol] | several | - | SLC7A6 or SLC7A5 | 14770309, 14770310 Closed in the default model.
MAR05882 | asparagine [extracellular] + lysine [cytosol] + Na+ [extracellular] → asparagine [cytosol] + lysine [extracellular] + Na+ [cytosol] | several | - | SLC7A6 | 14770309, 14770310 Closed in the default model.
MAR05672 | asparagine [cytosol] + Na+ [extracellular] + tryptophan [extracellular] → asparagine [extracellular] + Na+ [cytosol] + tryptophan [cytosol] | several | - | SLC7A6 or SLC7A5 | 14770309, 14770310 Closed in the default model.
MAR05883 | arginine [cytosol] + asparagine [extracellular] + Na+ [extracellular] → arginine [extracellular] + asparagine [cytosol] + Na+ [cytosol] | several | - | SLC7A6 | 14770309, 14770310 Closed in the default model.
MAR05068 | arginine [extracellular] → arginine [cytosol] | several | - | SLC7A2 or SLC38A4 or SLC7A1 or SLC7A3 | 17466261, 7718542, 10049700, 10072483, 10391915, 10574970, 11004451, 11311135, 11389679, 11557028, 11564694, 11742812, 11827462, 12117417, 12824232, 14574404, 14770310, 7690540, 9751058, 9759917, 12883891, 16288981, 1904693, 4424190, 6432599, 9868191, 15465786, 16082501 Closed in the default model.
MAR05578 | arginine [cytosol] + lysine [extracellular] → arginine [extracellular] + lysine [cytosol] | several | - | SLC7A6 or SLC7A5 or SLC3A2 | 14770309, 14770310 Closed in the default model.
MAR05923 | arginine [extracellular] + glycine [cytosol] → arginine [cytosol] + glycine [extracellular] | several | - | SLC7A9 and SLC7A6 and SLC3A1 | 14770309, 14770310
MAR05582 | arginine [cytosol] + ornithine [extracellular] → arginine [extracellular] + ornithine [cytosol] | several | - | SLC7A6 or SLC7A5 | 14770309, 14770310 Closed in the default model.
MAR05924 | alanine [cytosol] + arginine [extracellular] → alanine [extracellular] + arginine [cytosol] | several | - | SLC7A9 and SLC7A6 and SLC3A1 | 14770309, 14770310 Closed in the default model.
MAR05583 | arginine [cytosol] + histidine [extracellular] → arginine [extracellular] + histidine [cytosol] | several | - | SLC7A6 or SLC7A5 | 14770309, 14770310 Closed in the default model.
MAR05925 | arginine [extracellular] + glutamine [cytosol] → arginine [cytosol] + glutamine [extracellular] | several | - | SLC7A9 and SLC7A6 and SLC3A1 | 14770309, 14770310 Closed in the default model.
MAR05584 | arginine [cytosol] + citrulline [extracellular] → arginine [extracellular] + citrulline [cytosol] | several | - | SLC7A6 or SLC7A5 | 14770309, 14770310 Closed in the default model.
MAR05926 | arginine [extracellular] + serine [cytosol] → arginine [cytosol] + serine [extracellular] | several | - | SLC7A9 and SLC7A6 and SLC3A1 | 14770309, 14770310 Closed in the default model.
MAR05828 | arginine [cytosol] + glycine [extracellular] + Na+ [extracellular] → arginine [extracellular] + glycine [cytosol] + Na+ [cytosol] | several | - | SLC7A6 | 14770309, 14770310 Closed in the default model.
MAR05927 | arginine [extracellular] + methionine [cytosol] → arginine [cytosol] + methionine [extracellular] | several | - | SLC7A9 and SLC7A6 and SLC3A1 | 14770309, 14770310 Closed in the default model.
MAR05838 | arginine [cytosol] + glutamine [extracellular] + Na+ [extracellular] → arginine [extracellular] + glutamine [cytosol] + Na+ [cytosol] | several | - | SLC7A6 | 14770309, 14770310 Closed in the default model.
MAR05928 | arginine [extracellular] + tryptophan [cytosol] → arginine [cytosol] + tryptophan [extracellular] | several | - | SLC7A9 and SLC7A6 and SLC3A1 | 14770309, 14770310 Closed in the default model.
MAR05843 | arginine [cytosol] + Na+ [extracellular] + serine [extracellular] → arginine [extracellular] + Na+ [cytosol] + serine [cytosol] | several | - | SLC7A6 | 14770309, 14770310 Closed in the default model.
MAR05929 | arginine [extracellular] + phenylalanine [cytosol] → arginine [cytosol] + phenylalanine [extracellular] | several | - | SLC7A9 and SLC7A6 and SLC3A1 | 14770309, 14770310 Closed in the default model.
MAR05848 | arginine [cytosol] + methionine [extracellular] + Na+ [extracellular] → arginine [extracellular] + methionine [cytosol] + Na+ [cytosol] | several | - | SLC7A6 | 14770309, 14770310 Closed in the default model.
MAR05930 | arginine [extracellular] + tyrosine [cytosol] → arginine [cytosol] + tyrosine [extracellular] | several | - | SLC7A9 and SLC7A6 and SLC3A1 | 14770309, 14770310 Closed in the default model.
MAR05853 | arginine [cytosol] + Na+ [extracellular] + tryptophan [extracellular] → arginine [extracellular] + Na+ [cytosol] + tryptophan [cytosol] | several | - | SLC7A6 | 14770309, 14770310 Closed in the default model.
MAR05931 | arginine [extracellular] + cysteine [cytosol] → arginine [cytosol] + cysteine [extracellular] | several | - | SLC7A9 and SLC7A6 and SLC3A1 | 14770309, 14770310 Closed in the default model.
MAR05858 | arginine [cytosol] + Na+ [extracellular] + phenylalanine [extracellular] → arginine [extracellular] + Na+ [cytosol] + phenylalanine [cytosol] | several | - | SLC7A6 | 14770309, 14770310 Closed in the default model.
MAR05932 | arginine [extracellular] + leucine [cytosol] → arginine [cytosol] + leucine [extracellular] | several | - | SLC7A9 and SLC7A6 and SLC3A1 | 14770309, 14770310 Closed in the default model.
MAR05863 | arginine [cytosol] + Na+ [extracellular] + tyrosine [extracellular] → arginine [extracellular] + Na+ [cytosol] + tyrosine [cytosol] | several | - | SLC7A6 | 14770309, 14770310 Closed in the default model.
MAR05933 | arginine [extracellular] + proline [cytosol] → arginine [cytosol] + proline [extracellular] | several | - | SLC7A9 and SLC7A6 and SLC3A1 | 14770309, 14770310 Closed in the default model.
MAR05868 | arginine [cytosol] + cysteine [extracellular] + Na+ [extracellular] → arginine [extracellular] + cysteine [cytosol] + Na+ [cytosol] | several | - | SLC7A6 | 14770309, 14770310 Closed in the default model.
MAR05934 | arginine [extracellular] + asparagine [cytosol] → arginine [cytosol] + asparagine [extracellular] | several | - | SLC7A9 and SLC7A6 and SLC3A1 | 14770309, 14770310 Closed in the default model.
MAR05873 | arginine [cytosol] + leucine [extracellular] + Na+ [extracellular] → arginine [extracellular] + leucine [cytosol] + Na+ [cytosol] | several | - | SLC7A6 or SLC7A7 or SLC3A2 | 14770309, 14770310 Closed in the default model.
MAR05935 | arginine [extracellular] + valine [cytosol] → arginine [cytosol] + valine [extracellular] | several | - | SLC7A9 and SLC7A6 and SLC3A1 | 14770309, 14770310 Closed in the default model.
MAR05878 | arginine [cytosol] + Na+ [extracellular] + proline [extracellular] → arginine [extracellular] + Na+ [cytosol] + proline [cytosol] | several | - | SLC7A6 | 14770309, 14770310 Closed in the default model.
MAR05936 | arginine [extracellular] + threonine [cytosol] → arginine [cytosol] + threonine [extracellular] | several | - | SLC7A9 and SLC7A6 and SLC3A1 | 14770309, 14770310 Closed in the default model.
MAR05888 | arginine [cytosol] + Na+ [extracellular] + valine [extracellular] → arginine [extracellular] + Na+ [cytosol] + valine [cytosol] | several | - | SLC7A6 | 14770309, 14770310 Closed in the default model.
MAR05937 | arginine [extracellular] + homoserine [cytosol] → arginine [cytosol] + homoserine [extracellular] | several | - | SLC7A9 and SLC7A6 and SLC3A1 | 14770309, 14770310 Closed in the default model.
MAR05893 | arginine [cytosol] + Na+ [extracellular] + threonine [extracellular] → arginine [extracellular] + Na+ [cytosol] + threonine [cytosol] | several | - | SLC7A6 | 14770309, 14770310 Closed in the default model.
MAR05938 | arginine [extracellular] + isoleucine [cytosol] → arginine [cytosol] + isoleucine [extracellular] | several | - | SLC7A9 and SLC7A6 and SLC3A1 | 14770309, 14770310 Closed in the default model.
MAR05898 | arginine [cytosol] + homoserine [extracellular] + Na+ [extracellular] → arginine [extracellular] + homoserine [cytosol] + Na+ [cytosol] | several | - | SLC7A6 | 14770309, 14770310 Closed in the default model.
MAR08629 | arginine [extracellular] + Na+ [extracellular] → arginine [cytosol] + Na+ [cytosol] | several | - | SLC6A14 | - Closed in the default model.
MAR05903 | arginine [cytosol] + isoleucine [extracellular] + Na+ [extracellular] → arginine [extracellular] + isoleucine [cytosol] + Na+ [cytosol] | several | - | SLC7A6 | 14770309, 14770310 Closed in the default model.
MAR09592 | arginine [extracellular] + chloride [extracellular] + 2 Na+ [extracellular] → arginine [cytosol] + chloride [cytosol] + 2 Na+ [cytosol] | several | - | SLC6A9 or SLC6A14 | - Closed in the default model.
MAR06299 | arginine [cytosol] + lysine [mitochondria] + H+ [inner mitochondria] → arginine [mitochondria] + H+ [mitochondria] + lysine [cytosol] | several | - | SLC25A2 | 14598172 Closed in the default model.
MAR06300 | arginine [mitochondria] + lysine [cytosol] + H+ [inner mitochondria] → arginine [cytosol] + H+ [mitochondria] + lysine [mitochondria] | several | - | SLC25A2 | 14598172 Closed in the default model.
MAR06308 | arginine [cytosol] + ornithine [mitochondria] + H+ [inner mitochondria] → arginine [mitochondria] + H+ [mitochondria] + ornithine [cytosol] | several | - | SLC25A15 or SLC25A2 | 14598172 Closed in the default model.
MAR06307 | arginine [mitochondria] + ornithine [cytosol] + H+ [inner mitochondria] → arginine [cytosol] + H+ [mitochondria] + ornithine [mitochondria] | several | - | SLC25A15 or SLC25A2 | 14598172 Closed in the default model.
MAR06310 | arginine [cytosol] + histidine [mitochondria] + H+ [inner mitochondria] → arginine [mitochondria] + H+ [mitochondria] + histidine [cytosol] | several | - | SLC25A2 | 14598172 Closed in the default model.
MAR06309 | arginine [mitochondria] + H+ [cytosol] + histidine [cytosol] → arginine [cytosol] + H+ [mitochondria] + histidine [mitochondria] | several | - | SLC25A2 | 14598172 Closed in the default model.
MAR06312 | arginine [cytosol] + citrulline [mitochondria] + H+ [inner mitochondria] → arginine [mitochondria] + citrulline [cytosol] + H+ [mitochondria] | several | - | SLC25A2 | 14598172 Closed in the default model.
MAR06311 | arginine [mitochondria] + citrulline [cytosol] + H+ [cytosol] → arginine [cytosol] + citrulline [mitochondria] + H+ [mitochondria] | several | - | SLC25A2 | 14598172 Closed in the default model.
MAR06323 | arginine [cytosol] + H+ [inner mitochondria] → arginine [mitochondria] + H+ [mitochondria] | several | - | SLC25A15 or SLC25A2 | 14598172, 18406340 Closed in the default model.
MAR06324 | arginine [mitochondria] + H+ [cytosol] → arginine [cytosol] + H+ [mitochondria] | several | - | SLC25A15 or SLC25A2 | 14598172, 8132483 Closed in the default model.
MAR00079: Arginine Mitochondrial Transport via Ornithine Carrier | arginine [cytosol] + H+ [mitochondria] ⇌ arginine [mitochondria] + H+ [cytosol] | several | 4.3.2.1 | SLC25A15 or SLC25A2 | 14598172
MAR06897: Transport of Glutamine by Y+Lat1 Or Y+Lat2 with Symporter of H | arginine [cytosol] + glutamine [extracellular] + H+ [extracellular] → arginine [extracellular] + glutamine [cytosol] + H+ [cytosol] | several | - | (SLC7A6 and SLC3A2) or (SLC7A7 and SLC3A2) | 11546643, 18195088
MAR09871: Arginine Transport by B0At3 | arginine [extracellular] + chloride [extracellular] + Na+ [extracellular] → arginine [cytosol] + chloride [cytosol] + Na+ [cytosol] | several | - | CLTRN and SLC6A18 | - Closed in the default model.
MAR07102: Transport of L-Histidine by Y+Lat1 Or Y+Lat2 Transporters | arginine [cytosol] + histidine [extracellular] + Na+ [extracellular] → arginine [extracellular] + histidine [cytosol] + Na+ [cytosol] | several | - | (SLC7A6 and SLC3A2) or (SLC7A7 and SLC3A2) | 11546643, 18195088
MAR11804: Putrescine Export via Putrescine/Arginine Exchanger | arginine [extracellular] + putrescine [cytosol] → arginine [cytosol] + putrescine [extracellular] | several | 3.6.3.44 | SLC7A7 and SLC3A2 | - Closed in the default model.
MAR07105: Transport of Histidine by Y+Lat1 Or Y+Lat2 with Symporter of H | arginine [cytosol] + H+ [extracellular] + histidine [extracellular] → arginine [extracellular] + H+ [cytosol] + histidine [cytosol] | several | - | (SLC7A6 and SLC3A2) or (SLC7A7 and SLC3A2) | 11546643, 18195088
MAR11810: Transport by Y+Lat-2 into Extracellular Space | arginine [extracellular] + N1-acetylspermidine [cytosol] → arginine [cytosol] + N1-acetylspermidine [extracellular] | several | - | SLC7A6 and SLC3A2 | 18660501
MAR07151: Transport of Leucine by Y+Lat1 Or Y+Lat2 with Symporter of H | arginine [cytosol] + H+ [extracellular] + leucine [extracellular] → arginine [extracellular] + H+ [cytosol] + leucine [cytosol] | several | - | (SLC7A6 and SLC3A2) or (SLC7A7 and SLC3A2) | 11546643, 18195088
MAR05085 | leucine [cytosol] → leucine [extracellular] | several | - | (SLC7A8 and SLC3A2) or SLC7A2 or SLC7A5 or SLC36A1 or SLC7A1 or SLC43A1 or SLC7A7 or SLC7A3 or SLC43A2 | 12930836, 16288981, 911815, 10049700, 10574970, 11389679, 11557028, 11564694, 12824232, 14574404 Closed in the default model.
MAR05315 | leucine [extracellular] + Na+ [extracellular] → leucine [cytosol] + Na+ [cytosol] | several | - | SLC7A2 or SLC6A15 or SLC38A1 or SLC38A2 or SLC38A4 or SLC7A1 or SLC7A3 or SLC3A2 or SLC6A19 or SLC6A14 | 12930836, 17322374 Closed in the default model.
MAR05505 | leucine [cytosol] + serine [extracellular] → leucine [extracellular] + serine [cytosol] | several | - | SLC7A5 | 14770309, 14770310 Closed in the default model.
MAR05466 | glycine [cytosol] + leucine [extracellular] → glycine [extracellular] + leucine [cytosol] | several | - | SLC7A5 | 14770309, 14770310 Closed in the default model.
MAR05470 | glycine [cytosol] + threonine [extracellular] ⇌ glycine [extracellular] + threonine [cytosol] | several | - | SLC7A5 or SLC7A10 or SLC3A2 | 14770309, 14770310
MAR05588 | glutamine [cytosol] + glycine [extracellular] + Na+ [extracellular] → glutamine [extracellular] + glycine [cytosol] + Na+ [cytosol] | several | - | SLC7A6 or SLC7A5 | 14770309, 14770310 Closed in the default model.
MAR05497 | glutamine [cytosol] + threonine [extracellular] ⇌ glutamine [extracellular] + threonine [cytosol] | several | - | SLC7A5 or SLC7A10 or SLC3A2 | 14770309, 14770310
MAR05617 | glutamine [extracellular] + glycine [cytosol] + Na+ [extracellular] → glutamine [cytosol] + glycine [extracellular] + Na+ [cytosol] | several | - | SLC7A6 or SLC7A5 | 14770309, 14770310 Closed in the default model.
MAR05488 | glutamine [cytosol] + methionine [extracellular] → glutamine [extracellular] + methionine [cytosol] | several | - | SLC7A5 | 14770309, 14770310 Closed in the default model.
MAR05619 | glutamine [extracellular] + Na+ [extracellular] + serine [cytosol] → glutamine [cytosol] + Na+ [cytosol] + serine [extracellular] | several | - | SLC7A6 or SLC1A5 | 14770309, 14770310 Closed in the default model.
MAR05489 | glutamine [cytosol] + tryptophan [extracellular] → glutamine [extracellular] + tryptophan [cytosol] | several | - | SLC7A5 | 14770309, 14770310 Closed in the default model.
MAR05620 | glutamine [extracellular] + methionine [cytosol] + Na+ [extracellular] → glutamine [cytosol] + methionine [extracellular] + Na+ [cytosol] | several | - | SLC7A6 or SLC7A5 | 14770309, 14770310 Closed in the default model.
MAR05490 | glutamine [cytosol] + phenylalanine [extracellular] → glutamine [extracellular] + phenylalanine [cytosol] | several | - | SLC7A5 | 14770309, 14770310 Closed in the default model.
MAR05621 | glutamine [extracellular] + Na+ [extracellular] + tryptophan [cytosol] → glutamine [cytosol] + Na+ [cytosol] + tryptophan [extracellular] | several | - | SLC7A6 or SLC7A5 | 14770309, 14770310 Closed in the default model.
MAR05491 | glutamine [cytosol] + tyrosine [extracellular] → glutamine [extracellular] + tyrosine [cytosol] | several | - | SLC7A5 | 14770309, 14770310 Closed in the default model.
MAR05622 | glutamine [extracellular] + Na+ [extracellular] + phenylalanine [cytosol] → glutamine [cytosol] + Na+ [cytosol] + phenylalanine [extracellular] | several | - | SLC7A6 or SLC7A5 | 14770309, 14770310 Closed in the default model.
MAR05493 | glutamine [cytosol] + leucine [extracellular] → glutamine [extracellular] + leucine [cytosol] | several | - | SLC7A5 | 14770309, 14770310 Closed in the default model.
MAR05623 | glutamine [extracellular] + Na+ [extracellular] + tyrosine [cytosol] → glutamine [cytosol] + Na+ [cytosol] + tyrosine [extracellular] | several | - | SLC7A6 or SLC7A5 | 14770309, 14770310 Closed in the default model.
MAR05494 | glutamine [cytosol] + proline [extracellular] → glutamine [extracellular] + proline [cytosol] | several | - | SLC7A5 | 14770309, 14770310 Closed in the default model.
MAR05624 | cysteine [cytosol] + glutamine [extracellular] + Na+ [extracellular] → cysteine [extracellular] + glutamine [cytosol] + Na+ [cytosol] | several | - | SLC7A6 or SLC1A5 | 14770309, 14770310 Closed in the default model.
MAR05707 | cysteine [extracellular] + glycine [cytosol] + Na+ [extracellular] → cysteine [cytosol] + glycine [extracellular] + Na+ [cytosol] | several | - | SLC7A6 | 14770309, 14770310 Closed in the default model.
MAR05515 | cysteine [cytosol] + methionine [extracellular] → cysteine [extracellular] + methionine [cytosol] | several | - | SLC7A5 | 14770309, 14770310 Closed in the default model.
MAR05709 | cysteine [extracellular] + glutamine [cytosol] + Na+ [extracellular] → cysteine [cytosol] + glutamine [extracellular] + Na+ [cytosol] | several | - | SLC7A6 or SLC1A5 or SLC1A4 | 14770309, 14770310 Closed in the default model.
MAR05525 | cysteine [cytosol] + tryptophan [extracellular] → cysteine [extracellular] + tryptophan [cytosol] | several | - | SLC7A5 | 14770309, 14770310 Closed in the default model.
MAR05710 | cysteine [extracellular] + Na+ [extracellular] + serine [cytosol] → cysteine [cytosol] + Na+ [cytosol] + serine [extracellular] | several | - | SLC7A6 or SLC1A5 or SLC1A4 | 14770309, 14770310 Closed in the default model.
MAR05534 | cysteine [cytosol] + phenylalanine [extracellular] → cysteine [extracellular] + phenylalanine [cytosol] | several | - | SLC7A5 or ABCA1 | 14770309, 14770310 Closed in the default model.
MAR05711 | cysteine [extracellular] + methionine [cytosol] + Na+ [extracellular] → cysteine [cytosol] + methionine [extracellular] + Na+ [cytosol] | several | - | SLC7A6 | 14770309, 14770310 Closed in the default model.
MAR05542 | cysteine [cytosol] + tyrosine [extracellular] → cysteine [extracellular] + tyrosine [cytosol] | several | - | SLC7A5 | 14770309, 14770310 Closed in the default model.
MAR05712 | cysteine [extracellular] + Na+ [extracellular] + tryptophan [cytosol] → cysteine [cytosol] + Na+ [cytosol] + tryptophan [extracellular] | several | - | SLC7A6 | 14770309, 14770310 Closed in the default model.
MAR05551 | cysteine [cytosol] + proline [extracellular] → cysteine [extracellular] + proline [cytosol] | several | - | SLC7A5 | 14770309, 14770310 Closed in the default model.
MAR05713 | cysteine [extracellular] + Na+ [extracellular] + phenylalanine [cytosol] → cysteine [cytosol] + Na+ [cytosol] + phenylalanine [extracellular] | several | - | SLC7A6 | 14770309, 14770310 Closed in the default model.
MAR05553 | cysteine [cytosol] + valine [extracellular] → cysteine [extracellular] + valine [cytosol] | several | - | SLC7A5 | 14770309, 14770310 Closed in the default model.
MAR05714 | cysteine [extracellular] + Na+ [extracellular] + tyrosine [cytosol] → cysteine [cytosol] + Na+ [cytosol] + tyrosine [extracellular] | several | - | SLC7A6 | 14770309, 14770310 Closed in the default model.
MAR05554 | cysteine [cytosol] + threonine [extracellular] → cysteine [extracellular] + threonine [cytosol] | several | - | SLC7A5 | 14770309, 14770310 Closed in the default model.
MAR05715 | cysteine [extracellular] + leucine [cytosol] + Na+ [extracellular] → cysteine [cytosol] + leucine [extracellular] + Na+ [cytosol] | several | - | SLC7A6 | 14770309, 14770310 Closed in the default model.
MAR05555 | cysteine [cytosol] + homoserine [extracellular] → cysteine [extracellular] + homoserine [cytosol] | several | - | SLC7A5 | 14770309, 14770310 Closed in the default model.
MAR05716 | cysteine [extracellular] + Na+ [extracellular] + proline [cytosol] → cysteine [cytosol] + Na+ [cytosol] + proline [extracellular] | several | - | SLC7A6 | 14770309, 14770310 Closed in the default model.